One subsystem of Result_Synechocystis_iJN678 (ankueken/SCC), a genome-scale metabolic model of Synechocystis sp. PCC 6803: 17 reactions and 70 genes.

1. ATP synthase (four protons for one ATP) (periplasm), EC 3.6.3.14
   3 ADP [cytosol] + 3 Phosphate [cytosol] + 14 H+ [periplasm] → 3 ATP [cytosol] + 11 H+ [cytosol] + 3 H2O [cytosol]
   Genes: sll1322 and sll1323 and sll1324 and sll1326 and sll1325 and sll1327 and slr1329 and slr1330 and ssl2615 and sll1321

2. ATP synthetase(u), EC 3.6.3.14
   3 ADP [cytosol] + 3 Phosphate [cytosol] + 14 H+ [thylakoid lumen] → 3 ATP [cytosol] + 11 H+ [cytosol] + 3 H2O [cytosol]
   Genes: sll1322 and sll1323 and sll1324 and sll1326 and sll1325 and sll1327 and slr1329 and slr1330 and ssl2615 and sll1321

3. NADH dehydrogenase 2 (plastoquinone-8) (tilacoide), EC 1.6.99.3
   H+ [cytosol] + NADH [cytosol] + Plastoquinone [thylakoid lumen] → NAD+ [cytosol] + Plastoquinol [thylakoid lumen]
   Genes: (slr0851) or (slr1743) or (sll1484)

4. NAD(P)H dehydrogenase (plastoquinone-8 & 3 protons) (tilacoide), EC 1.6.5.3
   4 H+ [cytosol] + NADPH [cytosol] + Plastoquinone [thylakoid lumen] → NADP+ [cytosol] + 3 H+ [thylakoid lumen] + Plastoquinol [thylakoid lumen]
   Genes: (slr0331 or slr1291) and slr0844 and sll0519 and sll0223 and slr1279 and sll0522 and sll0521 and slr0261 and sll0520 and slr1281 and (slr1280 or sll8031) and slr1623 and sll1262 and sll1220 and sll1221 and sll1223

5. NAD(P)H dehydrogenase (plastoquinone-8 & 3 protons) (tilacoide), EC 1.6.5.3
   4 H+ [cytosol] + NADH [cytosol] + Plastoquinone [thylakoid lumen] → NAD+ [cytosol] + 3 H+ [thylakoid lumen] + Plastoquinol [thylakoid lumen]
   Genes: (slr0331 or slr1291) and slr0844 and sll0519 and sll0223 and slr1279 and sll0522 and sll0521 and slr0261 and sll0520 and slr1281 and (slr1280 or sll8031) and slr1623 and sll1262 and sll1220 and sll1221 and sll1223

6. NADH dehydrogenase (ubiquinone-8 ), EC 1.6.5.3
   H+ + NADH + Ubiquinone-8 → NAD+ + Ubiquinol-8  (cytosol)
   Genes: (slr0851) or (slr1743) or (sll1484) or (sll0223)

7. inorganic diphosphatase, EC 3.6.1.1
   H2O + Diphosphate → H+ + 2 Phosphate  (cytosol)
   Genes: slr1622

8. polyphosphate kinase, EC 2.7.4.1
   ATP + Diphosphate ⇌ ADP + Inorganic triphosphate  (cytosol)
   Genes: sll0290

9. succinate dehydrogenase (tilacoild), EC 1.3.99.1
   Plastoquinone [thylakoid lumen] + Succinate [cytosol] → Fumarate [cytosol] + Plastoquinol [thylakoid lumen]
   Genes: slr1233 and sll0823 and sll1625

10. succinate dehydrogenase (irreversible), EC 1.3.99.1
   Ubiquinone-8 + Succinate → Fumarate + Ubiquinol-8  (cytosol)
   Genes: slr1233 and sll0823 and sll1625

11. cytochrome b6/f complex periplasm, EC 1.10.99.1
   2 H+ [cytosol] + 2 Plastocyanin(Cu2+) [periplasm] + Plastoquinol [periplasm] → 4 H+ [periplasm] + 2 Plastocyanin(Cu+) [periplasm] + Plastoquinone [periplasm]
   Genes: sll1317 and slr0342 and sll1182 and sll1316 and slr1185 and slr0343 and sll0199 and smr0010 and ssl3803 and smr0003 and sml0004 and sll1578 and sll1577 and sll1579 and sll1580 and ssl3093 and slr1878 and sll1051 and sll1471 and slr2051 and slr2067 and slr1986 and ssr3383 and sll0928 and slr0335 and slr1459

12. cytochrome c oxidase, synechocystis (2 protons periplasm), EC 1.9.3.1
   4 H+ [cytosol] + 2 Plastocyanin(Cu+) [periplasm] + 0.5 O2 [periplasm] → 2 H+ [periplasm] + 2 Plastocyanin(Cu2+) [periplasm] + H2O [periplasm]
   Genes: (slr1137 or slr2082) and (sll0813 or slr1136) and (slr1138 or slr2083)

13. NAD(P)H dehydrogenase (plastoquinone-8 & 3 protons) (periplasm), EC 1.6.5.3
   4 H+ [cytosol] + NADH [cytosol] + Plastoquinone [periplasm] → NAD+ [cytosol] + 3 H+ [periplasm] + Plastoquinol [periplasm]
   Genes: (slr0331 or slr1291) and slr0844 and sll0519 and sll0223 and slr1279 and sll0522 and sll0521 and slr0261 and sll0520 and slr1281 and (slr1280 or sll8031) and slr1623 and sll1262 and sll1220 and sll1221 and sll1223

14. cytochrome b6/f complex periplasm, EC 1.10.99.1
   2 H+ [cytosol] + Plastoquinol [periplasm] + 2 Ferricytochrome c6 [periplasm] → 4 H+ [periplasm] + Plastoquinone [periplasm] + 2 Ferrocytochrome c6 [periplasm]
   Genes: sll1317 and slr0342 and sll1182 and sll1316 and slr1185 and slr0343 and sll0199 and smr0010 and ssl3803 and smr0003 and sml0004 and sll1578 and sll1577 and sll1579 and sll1580 and ssl3093 and slr1878 and sll1051 and sll1471 and slr2051 and slr2067 and slr1986 and ssr3383 and sll0928 and slr0335 and slr1459

15. cytochrome c oxidase, synechocystis (2 protons), EC 1.9.3.1
   4 H+ [cytosol] + 2 Ferrocytochrome c6 [periplasm] + 0.5 O2 [periplasm] → 2 H+ [periplasm] + 2 Ferricytochrome c6 [periplasm] + H2O [periplasm]
   Genes: (slr1137 or slr2082) and (sll0813 or slr1136) and (slr1138 or slr2083)

16. NAD(P)H dehydrogenase (plastoquinone-8 & 3 protons) (periplasm), EC 1.6.5.3
   4 H+ [cytosol] + NADPH [cytosol] + Plastoquinone [periplasm] → NADP+ [cytosol] + 3 H+ [periplasm] + Plastoquinol [periplasm]
   Genes: (slr0331 or slr1291) and slr0844 and sll0519 and sll0223 and slr1279 and sll0522 and sll0521 and slr0261 and sll0520 and slr1281 and (slr1280 or sll8031) and slr1623 and sll1262 and sll1220 and sll1221 and sll1223

17. cytochrome oxidase bd (plastocianine-8  2 protons) (periplasm)
   Plastoquinol + 0.5 O2 → Plastoquinone + H2O  (periplasm)
   Genes: slr1379 and slr1380

Subsystem: Oxidative phosphorylation